907.0 (lanl/friendlyNets): Glycine, serine and threonine metabolism
Organism: Megasphaera elsdenii
17 reactions and 24 genes.
The model file names no subsystems; reactions are grouped by the subsystem or pathway that their identifiers have in BiGG, VMH, KEGG or MetaCyc, so a group may be only a fragment of its pathway.

1. L-serine ammonia-lyase, EC 4.2.1.13, 4.3.1.17, 4.3.1.19
   L-Serine => Pyruvate + NH3  (cytosol)
   Genes: WP_027895343.1 or (WP_014015259.1 and WP_014015258.1)

2. ATP:L-aspartate 4-phosphotransferase, EC 2.7.2.4
   ATP + L-Aspartate <=> 4-Phospho-L-aspartate + ADP  (cytosol)
   Genes: WP_014017031.1

3. L-Aspartate-4-semialdehyde:NADP+ oxidoreductase (phosphorylating), EC 1.2.1.11
   NADPH + H+ + 4-Phospho-L-aspartate => NADP + Phosphate + L-Aspartate4-semialdehyde  (cytosol)
   Genes: WP_014015974.1

4. L-Homoserine:NAD+ oxidoreductase, EC 1.1.1.3
   L-Homoserine + NAD <=> NADH + H+ + L-Aspartate4-semialdehyde  (cytosol)
   Genes: WP_014015914.1

5. L-Homoserine:NADP+ oxidoreductase, EC 1.1.1.3
   NADP + L-Homoserine <=> NADPH + H+ + L-Aspartate4-semialdehyde  (cytosol)
   Genes: WP_014015914.1

6. ATP:(R)-glycerate 3-phosphotransferase, EC 2.7.1.31
   Glycerate + ATP => 3-Phosphoglycerate + ADP + H+  (cytosol)
   Genes: WP_027895305.1 or WP_027895336.1 or WP_027895317.1

7. 3-Phospho-D-glycerate:NAD+ 2-oxidoreductase, EC 1.1.1.95
   NAD + 3-Phosphoglycerate <=> 3-Phosphonooxypyruvate + NADH + H+  (cytosol)
   Genes: WP_022497206.1 or WP_022497062.1 or WP_014015860.1 or WP_027895004.1

8. 3-Phosphoserine:2-oxoglutarate aminotransferase, EC 2.6.1.52
   phosphoserine + 2-Oxoglutarate <=> L-Glutamate + 3-Phosphonooxypyruvate  (cytosol)
   Genes: WP_027894949.1

9. Sarcosine:oxygen oxidoreductase (demethylating), EC 1.5.3.1
   Sarcosine + H2O + O2 => Formaldehyde + H2O2 + Glycine  (cytosol)
   Genes: WP_014015605.1

10. L-threonine acetaldehyde-lyase (glycine-forming), EC 4.1.2.5
   L-Threonine <=> Glycine + Acetaldehyde  (cytosol)
   Genes: WP_014016295.1

11. L-Allothreonine acetaldehyde-lyase, EC 4.1.2.48, 4.1.2.49, 4.1.2.5
   L-Allothreonine <=> Glycine + Acetaldehyde  (cytosol)
   Genes: WP_014016295.1

12. ATP:L-homoserine O-phosphotransferase, EC 2.7.1.39
   ATP + L-Homoserine => O-Phospho-L-homoserine + ADP + H+  (cytosol)
   Genes: WP_027894917.1

13. O-phospho-L-homoserine phosphate-lyase (adding water;L-threonine-forming), EC 4.2.3.1, 4.2.99.2
   H2O + O-Phospho-L-homoserine => Phosphate + L-Threonine  (cytosol)
   Genes: WP_014016532.1

14. L-threonine ammonia-lyase (2-oxobutanoate-forming), EC 4.3.1.19
   L-Threonine => 2-Oxobutyrate + NH3  (cytosol)
   Genes: WP_027895343.1

15. choline dehydrogenase, EC 1.1.1.1
   NAD + Choline <=> Betaine aldehyde + NADH + H+  (cytosol)
   Genes: WP_027895272.1 or WP_014015304.1 or WP_027895176.1 or WP_027895248.1

16. L-serine hydro-lyase [adding 1-C-(indol-3-yl)glycerol 3-phosphate; L-tryptophan and glyceraldehyde-3-phosphate-forming], EC 4.2.1.20
   L-Serine + Indoleglycerol phosphate => H2O + L-Tryptophan + Glyceraldehyde3-phosphate  (cytosol)
   Genes: WP_027894985.1 and WP_014015219.1

17. L-serine hydro-lyase (adding homocysteine; L-cystathionine-forming), EC 4.2.1.22
   L-Serine + Homocysteine => H2O + (2R)-2-azaniumyl-4-{[(2R)-2-azaniumyl-2-carboxylatoethyl]sulfanyl}butanoate  (cytosol)